ThominisUnknown (maureencarey/paradigm): Starch and sucrose metabolism
Organism: an organism or community that the file does not name
5 reactions and 4 genes.
The model file names no subsystems; reactions are grouped by the subsystem or pathway that their identifiers have in BiGG, VMH, KEGG or MetaCyc, so a group may be only a fragment of its pathway.

1. Alpha,alpha-trehalase (glc-B) (AATHB), EC 3.2.1.28
   H2O + Trehalose → 2 D-Glucose  (cytoplasm)
   Genes: THOM_1246-t26_1-p1

2. Alpha,alpha-trehalase (TREHe), EC 3.2.1.28
   H2O + Trehalose → 2 D-Glucose  (extracellular)
   Genes: THOM_3221-t26_1-p1

3. ATP:D-fructose 6-phosphotransferase (ABFPT), EC 2.7.1.1, 2.7.1.4
   ATP + Beta-D-fructose → ADP + Beta-D-Fructose 6-phosphate + H+  (cytoplasm)
   Genes: THOM_0898-t26_1-p1

4. UDPglucose:D-glucose-6-phosphate 1-alpha-D-glucosyltransferase (UG6PGT), EC 2.4.1.15
   Alpha-D-glucose 6 phosphate + UDPglucose → H+ + Alpha,alpha'-Trehalose 6-phosphate + UDP  (cytoplasm)
   Genes: THOM_3285-t26_1-p1

5. Alpha,alpha-trehalase (glc-A) (AATHA), EC 3.2.1.20, 3.2.1.28
   H2O + Trehalose → 2 Alpha-D-glucose  (cytoplasm)
   Genes: THOM_1246-t26_1-p1